Histidine metabolism in Spiroplasma kunkelii CR2-3x
Subsystem of KBase model GCF_001274875.1, a genome-scale metabolic model of Spiroplasma kunkelii CR2-3x. It holds 4 reactions.
The model file names no subsystems; reactions are grouped by the subsystem or pathway that their identifiers have in BiGG, VMH, KEGG or MetaCyc, so a group may be only a fragment of its pathway.

1. 4,5-Dihydro-4-oxo-5-imidazolepropanoate hydro-lyase, EC 4.2.1.49
   H+ + 4-Imidazolone-5-propanoate => H2O + Urocanate  (cytosol)
   KEGG R02914

2. L-histidine ammonia-lyase (urocanate-forming), EC 4.3.1.3
   NH3 + Urocanate => L-Histidine  (cytosol)
   KEGG R01168

3. N-carbamyl-L-glutamate amidohydrolase, EC 3.5.1.87
   CO2 + NH3 + L-Glutamate => H2O + 2 H+ + N-Carbamyl-L-glutamate  (cytosol)
   KEGG R00254

4. rxn03329
   H+ + N-Carbamyl-L-glutamate => H2O + Hydantoin-propionate  (cytosol)
   KEGG R04875